Cysteine and methionine metabolism in an organism or community that the file does not name
Subsystem of outputC (diCenzo-GC/Tn-Core), a genome-scale metabolic model of an organism or community that the file does not name. It holds 8 reactions and 7 genes.
The model file names no subsystems; reactions are grouped by the subsystem or pathway that their identifiers have in BiGG, VMH, KEGG or MetaCyc, so a group may be only a fragment of its pathway.

1. O-Acetyl-L-homoserine acetate-lyase (adding methanethiol), EC 2.5.1.49, 4.2.99.10
   O-Acetyl-L-homoserine + H2S → H+ + Acetate + Homocysteine  (cytosol)
   Genes: smc02217

2. 5-Methyltetrahydrofolate:L-homocysteine S-methyltransferase, EC 2.1.1.13
   Homocysteine + 5-Methyltetrahydrofolate ⇌ L-Methionine + Tetrahydrofolate  (cytosol)
   Genes: smc03112

3. ATP:L-methione S-adenosyltransferase, EC 2.5.1.6
   ATP + H2O + L-Methionine → PPi + Phosphate + S-Adenosyl-L-methionine  (cytosol)
   Genes: smc01109

4. S-Adenosyl-L-homocysteine hydrolase, EC 3.3.1.1
   H2O + S-Adenosyl-homocysteine ⇌ Homocysteine + Adenosine  (cytosol)
   Genes: smc02755

5. Succinyl-CoA:L-homoserine O-succinyltransferase, EC 2.3.1.46
   L-Homoserine + Succinyl-CoA → CoA + O-Succinyl-L-homoserine  (cytosol)
   Genes: smc03797

6. O-Succinyl-L-homoserine succinate-lyase (adding cysteine), EC 2.5.1.-, 2.5.1.48
   H2S + O-Succinyl-L-homoserine → H+ + Homocysteine + Succinate  (cytosol)
   Genes: smc02217

7. serine O-acetyltransferase, EC 2.3.1.30
   Acetyl-CoA + L-Serine → CoA + O-Acetyl-L-serine  (cytosol)
   Genes: smc02113

8. O3-Acetyl-L-serine acetate-lyase (adding hydrogen sulfide), EC 2.5.1.47, 2.5.1.65
   H2S + O-Acetyl-L-serine → H+ + Acetate + L-Cysteine  (cytosol)
   Genes: smc00421

Genes: smc02217, smc00421, smc03112, smc03797, smc02113, smc01109, smc02755